One subsystem of Clostridium_difficile_630_SEED_model (csbl/Jenior_CdifficileGENRE_2021), a genome-scale metabolic model of Clostridioides difficile 630: 14 reactions and 15 genes.
The model file names no subsystems; reactions are grouped by the subsystem or pathway that their identifiers have in BiGG, VMH, KEGG or MetaCyc, so a group may be only a fragment of its pathway.

1. 5-Amino-2-oxopentanoate:2-oxoglutarate aminotransferase, EC 2.6.1.9
   2-Oxoglutarate + L-histidinol-phosphate <-> L-Glutamate + imidazole acetol-phosphate  (cytosol_0)
   Genes: (fig|272563.8.peg.2315 or fig|272563.8.peg.2624) and fig|272563.8.peg.1625

2. N-Formimino-L-glutamate formiminohydrolase, EC 3.5.3.8
   L-Glutamate + Formamide -> H2O + N-Formimino-L-glutamate  (cytosol_0)
   Genes: fig|272563.8.peg.241

3. 5-Formiminotetrahydrofolate:L-glutamate N-formiminotransferase, EC 2.1.2.5
   L-Glutamate + 5-Formiminotetrahydrofolate <-> Tetrahydrofolate + N-Formimino-L-glutamate  (cytosol_0)
   Genes: fig|272563.8.peg.2708

4. 1 5 phospho D ribosyl ATP diphosphate phospho alpha D ribosyl transferase, EC 2.4.2.17
   ATP + PRPP -> PPi + H+ + Phosphoribosyl-ATP  (cytosol_0)
   Genes: fig|272563.8.peg.1623 and unknown gene

5. Phosphoribosyl-ATP pyrophosphohydrolase, EC 3.6.1.31
   H2O + Phosphoribosyl-ATP -> PPi + 2 H+ + Phosphoribosyl-AMP  (cytosol_0)
   Genes: fig|272563.8.peg.1630 and fig|272563.8.peg.1630

6. 1-(5-phospho-D-ribosyl)-AMP 1,6-hydrolase, EC 3.5.4.19
   H2O + Phosphoribosyl-AMP <-> phosphoribosylformiminoaicar-phosphate  (cytosol_0)
   Genes: fig|272563.8.peg.1630 and fig|272563.8.peg.1630

7. N 5 Phospho D ribosylformimino 5 amino 1 5 phospho D ribosyl 4 imidazolecarboxamide ketol isomerase, EC 5.3.1.16
   H+ + phosphoribosylformiminoaicar-phosphate <-> phosphoribulosylformimino-AICAR-phosphate  (cytosol_0)
   Genes: fig|272563.8.peg.1628

8. Imidazole-glycerol-3-phosphate synthase, EC 2.4.2.-, 4.1.3.-, 4.3.2.10
   L-Glutamine + phosphoribulosylformimino-AICAR-phosphate -> L-Glutamate + 2 H+ + D-erythro-imidazol-glycerol-phosphate + AICAR  (cytosol_0)
   Genes: fig|272563.8.peg.1629 and unknown gene

9. D-erythro-1-(Imidazol-4-yl)glycerol 3-phosphate hydro-lyase, EC 4.2.1.19
   D-erythro-imidazol-glycerol-phosphate -> H2O + imidazole acetol-phosphate  (cytosol_0)
   Genes: fig|272563.8.peg.1626

10. L-Histidinol-phosphate phosphohydrolase, EC 3.1.3.15
   H2O + L-histidinol-phosphate -> Phosphate + L-Histidinol  (cytosol_0)
   Genes: fig|272563.8.peg.2306 or fig|272563.8.peg.774

11. L-Histidinol:NAD+ oxidoreductase, EC 1.1.1.23
   NAD + L-Histidinol <-> NADH + H+ + L-Histidinal  (cytosol_0)
   Genes: fig|272563.8.peg.1657 or fig|272563.8.peg.1657

12. L-Histidinal:NAD+ oxidoreductase, EC 1.1.1.23
   H2O + NAD + L-Histidinal -> NADH + 2 H+ + L-Histidine  (cytosol_0)
   Genes: fig|272563.8.peg.1657 or fig|272563.8.peg.1657

13. N-Formyl-L-aspartate amidohydrolase, EC 3.5.1.15, 3.5.1.8
   H2O + N-Formyl-L-aspartate <-> L-Aspartate + Formate  (cytosol_0)
   Genes: fig|272563.8.peg.1472

14. Imidazole acetaldehyde:NAD+ oxidoreductase, EC 1.2.1.3
   H2O + NAD + Imidazole acetaldehyde -> NADH + 2 H+ + 4-Imidazoleacetate  (cytosol_0)
   Genes: fig|272563.8.peg.2321

Genes: fig|272563.8.peg.2315, fig|272563.8.peg.2624, fig|272563.8.peg.1625, fig|272563.8.peg.1623, fig|272563.8.peg.2306, fig|272563.8.peg.774, fig|272563.8.peg.1657, fig|272563.8.peg.1630, fig|272563.8.peg.1628, fig|272563.8.peg.1472, fig|272563.8.peg.1629, fig|272563.8.peg.2321, fig|272563.8.peg.241, fig|272563.8.peg.1626, fig|272563.8.peg.2708

Subsystem: Histidine metabolism